Gut microbiome atlas model msp_0897: Phenylalanine, tyrosine and tryptophan biosynthesis
Organism: Candidatus Gastranaerophilales sp3 (metagenomic species pangenome msp_0897)
12 reactions.
The model file names no subsystems; reactions are grouped by the subsystem or pathway that their identifiers have in BiGG, VMH, KEGG or MetaCyc, so a group may be only a fragment of its pathway.

- H+ + Pretyrosine -> H2O + CO2 + L-Phenylalanine in the cytosol. L-Arogenate hydro-lyase (decarboxylating) (EC 4.2.1.51, 4.2.1.91), no gene assigned.
- NADP + Pretyrosine -> NADPH + CO2 + L-Tyrosine in the cytosol. L-arogenate:NAD+ oxidoreductase (EC 1.3.1.43, 1.3.1.78, 1.3.1.79), no gene assigned.
- H2O + Phosphoenolpyruvate + D-Erythrose4-phosphate -> Phosphate + H+ + DAHP in the cytosol. Phosphoenolpyruvate:D-erythrose-4-phosphate (EC 2.5.1.54, 4.1.2.15), no gene assigned.
- DAHP -> Phosphate + H+ + 5-Dehydroquinate in the cytosol. 2-Dehydro-3-deoxy-D-arabino-heptonate 7-phosphate phosphate-lyase (EC 4.2.3.4, 4.6.1.3), no gene assigned.
- 5-Dehydroquinate -> H2O + 3-Dehydroshikimate in the cytosol. 3-Dehydroquinate hydro-lyase (EC 4.2.1.10), no gene assigned.
- ATP + Shikimate -> ADP + 3-phosphoshikimate in the cytosol. ATP:shikimate 3-phosphotransferase (EC 2.7.1.71), no gene assigned.
- Phosphoenolpyruvate + 3-phosphoshikimate <-> Phosphate + H+ + 5-O--1-Carboxyvinyl-3-phosphoshikimate in the cytosol. Phosphoenolpyruvate:3-phosphoshikimate (EC 2.5.1.19), no gene assigned.
- 5-O--1-Carboxyvinyl-3-phosphoshikimate -> Phosphate + H+ + Chorismate in the cytosol. 5-O-(1-Carboxyvinyl)-3-phosphoshikimate phosphate-lyase (EC 4.2.3.5), no gene assigned.
- NH3 + Chorismate -> H2O + Pyruvate + H+ + Anthranilate in the cytosol. Chorismate pyruvate-lyase (amino-accepting) (EC 4.1.3.27), no gene assigned.
- L-Glutamine + Chorismate -> Pyruvate + L-Glutamate + H+ + Anthranilate in the cytosol. Chorismate pyruvate-lyase (amino-accepting) (EC 4.1.3.27), no gene assigned.
- Chorismate -> Prephenate in the cytosol. Chorismate pyruvatemutase (EC 5.4.99.5), no gene assigned.
- H+ + Prephenate -> H2O + CO2 + Phenylpyruvate in the cytosol. Prephenate hydro-lyase (decarboxylating) (EC 4.2.1.51, 4.2.1.91), no gene assigned.